Pathway: Carbon metabolism - Suncus etruscus (white-toothed pygmy shrew)
KEGG pathway setr01200
Organism: Suncus etruscus (white-toothed pygmy shrew) (Eukaryotes > Animals > Mammals > Eulipotyphla)
Projected from a reference pathway through KEGG orthologs, so not all of it need apply to this organism.
Class: Pathway map

Carbon metabolism is the most basic aspect of life. This map presents an overall view of central carbon metabolism, where the number of carbons is shown for each compound denoted by a circle, excluding a cofactor (CoA, CoM, THF, or THMPT) that is replaced by an asterisk. The map contains carbon utilization pathways of glycolysis (map00010), pentose phosphate pathway (map00030), and citrate cycle (map00020), and six known carbon fixation pathways (map00710 and map00720) as well as some pathways of methane metabolism (map00680). The six carbon fixation pathways are: (1) reductive pentose phosphate cycle (Calvin cycle) in plants and cyanobacteria that perform oxygenic photosynthesis, (2) reductive citrate cycle in photosynthetic green sulfur bacteria and some chemolithoautotrophs, (3) 3-hydroxypropionate bi-cycle in photosynthetic green nonsulfur bacteria, two variants of 4-hydroxybutyrate pathways in Crenarchaeota called (4) hydroxypropionate-hydroxybutyrate cycle and (5) dicarboxylate-hydroxybutyrate cycle, and (6) reductive acetyl-CoA pathway in methanogenic bacteria.

## Pentose phosphate pathway (Pentose phosphate cycle) (module M00004, complete in this genome)
Step 1: beta-D-Glucose 6-phosphate => D-Glucono-1,5-lactone 6-phosphate. beta-D-Glucose 6-phosphate + NADP+ <=> D-Glucono-1,5-lactone 6-phosphate + NADPH + H+ (R02736, EC 1.1.1.363, 1.1.1.49). Catalysed by glucose-6-phosphate 1-dehydrogenase: G6PD (125999075), 126024068; hexose-6-phosphate dehydrogenase: H6PD (126011512). Alternatively: beta-D-Glucose 6-phosphate + NAD+ <=> D-Glucono-1,5-lactone 6-phosphate + NADH + H+ (R10907, EC 1.1.1.363). Catalysed by glucose-6-phosphate 1-dehydrogenase: G6PD, 126024068.
Step 2: D-Glucono-1,5-lactone 6-phosphate => 6-Phospho-D-gluconate. D-Glucono-1,5-lactone 6-phosphate + H2O <=> 6-Phospho-D-gluconate (R02035, EC 3.1.1.31). Catalysed by 6-phosphogluconolactonase: PGLS (126029453); hexose-6-phosphate dehydrogenase: H6PD.
Step 3: 6-Phospho-D-gluconate => D-Ribulose 5-phosphate. 6-Phospho-D-gluconate + NADP+ <=> D-Ribulose 5-phosphate + CO2 + NADPH + H+ (R01528, EC 1.1.1.44). Catalysed by 6-phosphogluconate dehydrogenase: PGD (126011532). Alternatively: 6-Phospho-D-gluconate + NAD+ <=> D-Ribulose 5-phosphate + CO2 + NADH + H+ (R10221, EC 1.1.1.343). Catalysed by 6-phosphogluconate dehydrogenase: PGD.
Step 4: D-Ribulose 5-phosphate <=> D-Xylulose 5-phosphate (R01529, EC 5.1.3.1). Catalysed by ribulose-phosphate 3-epimerase: RPE (126023796).
Step 5: From the product of step 3: D-Ribulose 5-phosphate <=> D-Ribose 5-phosphate. D-Ribose 5-phosphate <=> D-Ribulose 5-phosphate (R01056, EC 5.3.1.6). Catalysed by ribose 5-phosphate isomerase A: RPIA (126024505).
Step 6: D-Ribose 5-phosphate + D-Xylulose 5-phosphate <=> Sedoheptulose 7-phosphate + D-Glyceraldehyde 3-phosphate. Sedoheptulose 7-phosphate + D-Glyceraldehyde 3-phosphate <=> D-Ribose 5-phosphate + D-Xylulose 5-phosphate (R01641, EC 2.2.1.1). Catalysed by transketolase: TKTL1 (125998957), TKTL2 (126004420), TKT (126013207).
Step 7: Sedoheptulose 7-phosphate + D-Glyceraldehyde 3-phosphate <=> D-Erythrose 4-phosphate + D-Fructose 6-phosphate (R08575, EC 2.2.1.2). Catalysed by transaldolase: 125995098, TALDO1 (126019070).
Step 8: D-Erythrose 4-phosphate + D-Xylulose 5-phosphate <=> D-Fructose 6-phosphate + D-Glyceraldehyde 3-phosphate. D-Fructose 6-phosphate + D-Glyceraldehyde 3-phosphate <=> D-Erythrose 4-phosphate + D-Xylulose 5-phosphate (R01067, EC 2.2.1.1). Catalysed by transketolase: TKTL1, TKTL2, TKT.
Step 9: D-Fructose 6-phosphate <=> alpha-D-Glucose 6-phosphate. alpha-D-Glucose 6-phosphate <=> D-Fructose 6-phosphate (R13199, EC 5.3.1.9). Catalysed by glucose-6-phosphate isomerase: GPI (126027608).
Step 10: alpha-D-Glucose 6-phosphate <=> beta-D-Glucose 6-phosphate (R02739, EC 5.3.1.9). Catalysed by glucose-6-phosphate isomerase: GPI.

## Glycolysis (Embden-Meyerhof pathway), glucose => pyruvate (module M00001, complete in this genome)
Step 1: alpha-D-Glucose => alpha-D-Glucose 6-phosphate. ATP + alpha-D-Glucose <=> ADP + alpha-D-Glucose 6-phosphate (R01786, EC 2.7.1.1, 2.7.1.2). Catalysed by hexokinase: HKDC1 (125994999), HK3 (126011928), HK2 (126024783), HK1 (126033517); glucokinase: GCK (126031378). Alternatively: alpha-D-Glucose + ADP <=> alpha-D-Glucose 6-phosphate + AMP (R09085, EC 2.7.1.147). Catalysed by ADP-dependent glucokinase: ADPGK (126015161).
Step 2: alpha-D-Glucose 6-phosphate <=> D-Fructose 6-phosphate. Reaction R13199 (GPI), as in step 9 of module M00004.
Step 3: D-Fructose 6-phosphate => D-Fructose 1,6-bisphosphate. ATP + D-Fructose 6-phosphate <=> ADP + D-Fructose 1,6-bisphosphate (R00756, EC 2.7.1.11). Catalysed by 6-phosphofructokinase 1: PFKP (126013282), PFKM (126022330), PFKL (126025629).
Step 4: D-Fructose 1,6-bisphosphate <=> Glycerone phosphate + D-Glyceraldehyde 3-phosphate (R01068, EC 4.1.2.13). Catalysed by fructose-bisphosphate aldolase, class I: ALDOB (126003824), ALDOC (126006808), ALDOA (126029529).
Step 5: Glycerone phosphate <=> D-Glyceraldehyde 3-phosphate. D-Glyceraldehyde 3-phosphate <=> Glycerone phosphate (R01015, EC 5.3.1.1). Catalysed by triosephosphate isomerase (TIM): TPI1 (126006610).
Step 6: D-Glyceraldehyde 3-phosphate <=> 3-Phospho-D-glyceroyl phosphate. D-Glyceraldehyde 3-phosphate + Orthophosphate + NAD+ <=> 3-Phospho-D-glyceroyl phosphate + NADH + H+ (R01061, EC 1.2.1.12). Catalysed by glyceraldehyde 3-phosphate dehydrogenase (phosphorylating): GAPDH (126006595), 126009349, 126020027, 126026010.
Step 7: 3-Phospho-D-glyceroyl phosphate <=> 3-Phospho-D-glycerate. ATP + 3-Phospho-D-glycerate <=> ADP + 3-Phospho-D-glyceroyl phosphate (R01512, EC 2.7.2.3). Catalysed by phosphoglycerate kinase: PGK2 (125996439), PGK1 (125998581).
Step 8: 3-Phospho-D-glycerate <=> 2-Phospho-D-glycerate. 2-Phospho-D-glycerate <=> 3-Phospho-D-glycerate (R01518, EC 5.4.2.11). Catalysed by 2,3-bisphosphoglycerate-dependent phosphoglycerate mutase: PGAM1 (125994814), PGAM2 (126020421).
Step 9: 2-Phospho-D-glycerate <=> Phosphoenolpyruvate. 2-Phospho-D-glycerate <=> Phosphoenolpyruvate + H2O (R00658, EC 4.2.1.11). Catalysed by enolase 1/2/3: ENO2 (126006572), 126009263, ENO3 (126011225), ENO1 (126011539); enolase 4: ENO4 (125994970).
Step 10: Phosphoenolpyruvate => Pyruvate. ATP + Pyruvate <=> ADP + Phosphoenolpyruvate (R00200, EC 2.7.1.40). Catalysed by pyruvate kinase: PKM (126015002); pyruvate kinase isozymes R/L: PKLR (126020141).

## Citrate cycle (TCA cycle, Krebs cycle) (module M00009, complete in this genome)
Step 1: Acetyl-CoA + Oxaloacetate <=> Citrate. Citrate + CoA <=> Acetyl-CoA + H2O + Oxaloacetate (R00351, EC 2.3.3.1). Catalysed by citrate synthase: CS (126022975).
Step 2: Citrate => Isocitrate. Citrate <=> cis-Aconitate + H2O (R01325, EC 4.2.1.3). Catalysed by aconitate hydratase: ACO2 (126006214), ACO1 (126008886). Then: Isocitrate <=> cis-Aconitate + H2O (R01900, EC 4.2.1.3). Catalysed by aconitate hydratase: ACO2, ACO1. Alternatively: Citrate <=> Isocitrate (R01324, EC 4.2.1.3). Catalysed by aconitate hydratase: ACO2, ACO1.
Step 3: Isocitrate => 2-Oxoglutarate. Isocitrate + NADP+ <=> Oxalosuccinate + NADPH + H+ (R01899, EC 1.1.1.42). Catalysed by isocitrate dehydrogenase: IDH1 (126020956), IDH2 (126022953). Then: Oxalosuccinate <=> 2-Oxoglutarate + CO2 (R00268, EC 1.1.1.42). Catalysed by isocitrate dehydrogenase: IDH1, IDH2. Alternatively: Isocitrate + NADP+ <=> 2-Oxoglutarate + CO2 + NADPH + H+ (R00267, EC 1.1.1.42). Catalysed by isocitrate dehydrogenase: IDH1, IDH2. Alternatively: Isocitrate + NAD+ <=> 2-Oxoglutarate + CO2 + NADH + H+ (R00709, EC 1.1.1.41). Catalysed by isocitrate dehydrogenase (NAD+): IDH3G (125999443), IDH3B (126017380), IDH3A (126022755).
Step 4: 2-Oxoglutarate + Enzyme N6-(lipoyl)lysine => [Dihydrolipoyllysine-residue succinyltransferase] S-succinyldihydrolipoyllysine. 2-Oxoglutarate + Thiamin diphosphate <=> 3-Carboxy-1-hydroxypropyl-ThPP + CO2 (R00621, EC 1.2.4.2). Catalysed by 2-oxoglutarate dehydrogenase E1 component: OGDH (126031358), OGDHL (126033764). Then: 3-Carboxy-1-hydroxypropyl-ThPP + Enzyme N6-(lipoyl)lysine <=> [Dihydrolipoyllysine-residue succinyltransferase] S-succinyldihydrolipoyllysine + Thiamin diphosphate (R03316, EC 1.2.4.2). Catalysed by 2-oxoglutarate dehydrogenase E1 component: OGDH, OGDHL. Alternatively: 2-Oxoglutarate + Enzyme N6-(lipoyl)lysine <=> [Dihydrolipoyllysine-residue succinyltransferase] S-succinyldihydrolipoyllysine + CO2 (R01700, EC 1.2.4.2). Catalysed by 2-oxoglutarate dehydrogenase E1 component: OGDH, OGDHL.
Step 5: [Dihydrolipoyllysine-residue succinyltransferase] S-succinyldihydrolipoyllysine => Succinyl-CoA + Enzyme N6-(dihydrolipoyl)lysine. Succinyl-CoA + Enzyme N6-(dihydrolipoyl)lysine <=> CoA + [Dihydrolipoyllysine-residue succinyltransferase] S-succinyldihydrolipoyllysine (R02570, EC 2.3.1.61). Catalysed by 2-oxoglutarate dehydrogenase E2 component (dihydrolipoamide succinyltransferase): DLST (126004030).
Step 6: Enzyme N6-(dihydrolipoyl)lysine => Enzyme N6-(lipoyl)lysine. Enzyme N6-(dihydrolipoyl)lysine + NAD+ <=> Enzyme N6-(lipoyl)lysine + NADH + H+ (R07618, EC 1.8.1.4). Catalysed by dihydrolipoyl dehydrogenase: DLD (126022408).
Step 7: Succinyl-CoA <=> Succinate. GTP + Succinate + CoA <=> GDP + Orthophosphate + Succinyl-CoA (R00432, EC 6.2.1.4). Catalysed by succinyl-CoA synthetase alpha subunit: SUCLG1 (126024503); succinyl-CoA synthetase beta subunit: SUCLG2 (126014381), 126015699, SUCLA2 (126016232), 126033852. Alternatively: ITP + Succinate + CoA <=> IDP + Orthophosphate + Succinyl-CoA (R00727, EC 6.2.1.4). Catalysed by succinyl-CoA synthetase alpha subunit: SUCLG1; succinyl-CoA synthetase beta subunit: SUCLG2, 126015699, SUCLA2, 126033852.
Step 8: Succinate <=> Fumarate. Quinone + Succinate <=> Hydroquinone + Fumarate (R02164, EC 1.3.5.1). Catalysed by succinate dehydrogenase (ubiquinone) flavoprotein subunit: SDHA (126000779); succinate dehydrogenase (ubiquinone) iron-sulfur subunit: 126000960, SDHB (126006611), 126024081; succinate dehydrogenase (ubiquinone) cytochrome b560 subunit: SDHC (126014166); succinate dehydrogenase (ubiquinone) membrane anchor subunit: 126011325, SDHD (126016153), 126027455.
Step 9: Fumarate <=> (S)-Malate. (S)-Malate <=> Fumarate + H2O (R01082, EC 4.2.1.2). Catalysed by fumarate hydratase, class II: FH (126013409).
Step 10: (S)-Malate <=> Oxaloacetate. (S)-Malate + NAD+ <=> Oxaloacetate + NADH + H+ (R00342, EC 1.1.1.37). Catalysed by malate dehydrogenase: 126011292, MDH1 (126024356); malate dehydrogenase: MDH2 (126029579).

## Glycine cleavage system (module M00621, complete in this genome)
Step 1: Glycine + Lipoylprotein <=> [Protein]-S8-aminomethyldihydrolipoyllysine + CO2 (R03425, EC 1.4.4.2). Catalysed by glycine cleavage system P protein (glycine dehydrogenase): GLDC (126012577).
Step 2: [Protein]-S8-aminomethyldihydrolipoyllysine + Tetrahydrofolate <=> Dihydrolipoylprotein + 5,10-Methylenetetrahydrofolate + Ammonia (R04125, EC 2.1.2.10). Catalysed by glycine cleavage system T protein (aminomethyltransferase): AMT (126014072).
Step 3: Dihydrolipoylprotein => Lipoylprotein. Dihydrolipoylprotein + NAD+ <=> Lipoylprotein + NADH + H+ (R03815, EC 1.8.1.4). Catalysed by dihydrolipoyl dehydrogenase: DLD.
Step 4: From the substrate of step 2: Glycine + Tetrahydrofolate => Ammonia + 5,10-Methylenetetrahydrofolate. Glycine + Tetrahydrofolate + NAD+ <=> 5,10-Methylenetetrahydrofolate + Ammonia + CO2 + NADH + H+ (R01221, EC 1.4.1.27). Catalysed by glycine cleavage system P protein (glycine dehydrogenase): GLDC; dihydrolipoyl dehydrogenase: DLD; glycine cleavage system T protein (aminomethyltransferase): AMT; glycine cleavage system H protein: 126020534, GCSH (126027285).

## Serine biosynthesis, glycerate-3P => serine (module M00020, complete in this genome)
Step 1: 3-Phospho-D-glycerate => 3-Phosphonooxypyruvate. 3-Phospho-D-glycerate + NAD+ <=> 3-Phosphonooxypyruvate + NADH + H+ (R01513, EC 1.1.1.95). Catalysed by D-3-phosphoglycerate dehydrogenase / 2-oxoglutarate reductase: PHGDH (125997481).
Step 2: 3-Phosphonooxypyruvate => O-Phospho-L-serine. O-Phospho-L-serine + 2-Oxoglutarate <=> 3-Phosphonooxypyruvate + L-Glutamate (R04173, EC 2.6.1.52). Catalysed by phosphoserine aminotransferase: PSAT1 (126003510).
Step 3: O-Phospho-L-serine => L-Serine. O-Phospho-L-serine + H2O <=> L-Serine + Orthophosphate (R00582, EC 3.1.3.3). Catalysed by phosphoserine phosphatase: PSPH (126031268).

## Propanoyl-CoA metabolism, propanoyl-CoA => succinyl-CoA (module M00741, complete in this genome)
Step 1: Propanoyl-CoA => (S)-Methylmalonyl-CoA. ATP + Propanoyl-CoA + HCO3- <=> ADP + Orthophosphate + (S)-Methylmalonyl-CoA (R01859, EC 6.4.1.3). Catalysed by propionyl-CoA carboxylase alpha subunit: PCCA (126016090); propionyl-CoA carboxylase beta subunit: PCCB (126012150).
Step 2: (S)-Methylmalonyl-CoA => (R)-Methylmalonyl-CoA. (R)-Methylmalonyl-CoA <=> (S)-Methylmalonyl-CoA (R02765, EC 5.1.99.1). Catalysed by methylmalonyl-CoA/ethylmalonyl-CoA epimerase: 125999473, MCEE (126021848).
Step 3: (R)-Methylmalonyl-CoA <=> Succinyl-CoA (R00833, EC 5.4.99.2). Catalysed by methylmalonyl-CoA mutase: MMUT (125996396).

## Reductive pentose phosphate cycle (Calvin cycle) (module M00165, partly present)
Step 1: CO2 + D-Ribulose 1,5-bisphosphate => 3-Phospho-D-glycerate. Reaction R00024. No gene is listed for this step.
Step 2: 3-Phospho-D-glycerate <=> 3-Phospho-D-glyceroyl phosphate. Reaction R01512 (PGK2, PGK1), as in step 7 of module M00001.
Step 3: 3-Phospho-D-glyceroyl phosphate <=> D-Glyceraldehyde 3-phosphate. Reaction R01061 (GAPDH, 126009349, 126020027, 126026010), as in step 6 of module M00001.
Step 4: D-Glyceraldehyde 3-phosphate <=> Glycerone phosphate. Reaction R01015 (TPI1), as in step 5 of module M00001.
Step 5: D-Glyceraldehyde 3-phosphate + Glycerone phosphate <=> D-Fructose 1,6-bisphosphate. Reaction R01068 (ALDOB, ALDOC, ALDOA), as in step 4 of module M00001.
Step 6: D-Fructose 1,6-bisphosphate => D-Fructose 6-phosphate. D-Fructose 1,6-bisphosphate + H2O <=> D-Fructose 6-phosphate + Orthophosphate (R00762, EC 3.1.3.11). Catalysed by fructose-1,6-bisphosphatase I: FBP2 (126006752), FBP1 (126006801).
Step 7: D-Fructose 6-phosphate + D-Glyceraldehyde 3-phosphate <=> D-Erythrose 4-phosphate + D-Xylulose 5-phosphate. Reaction R01067 (TKTL1, TKTL2, TKT), as in step 8 of module M00004.
Step 8: D-Erythrose 4-phosphate + Glycerone phosphate => Sedoheptulose 1,7-bisphosphate. Sedoheptulose 1,7-bisphosphate <=> Glycerone phosphate + D-Erythrose 4-phosphate (R01829, EC 4.1.2.13). Catalysed by fructose-bisphosphate aldolase, class I: ALDOB, ALDOC, ALDOA.
Step 9: From the product of step 7: D-Erythrose 4-phosphate + D-Fructose 6-phosphate <=> Sedoheptulose 7-phosphate + D-Glyceraldehyde 3-phosphate. Reaction R08575 (125995098, TALDO1), as in step 7 of module M00004.
Step 10: From the product of step 8: Sedoheptulose 1,7-bisphosphate => Sedoheptulose 7-phosphate. Reaction R01845. No gene is listed for this step.
Step 11: Sedoheptulose 7-phosphate + D-Glyceraldehyde 3-phosphate <=> D-Ribose 5-phosphate + D-Xylulose 5-phosphate. Reaction R01641 (TKTL1, TKTL2, TKT), as in step 6 of module M00004.
Step 12: D-Ribose 5-phosphate <=> D-Ribulose 5-phosphate. Reaction R01056 (RPIA), as in step 5 of module M00004.
Step 13: From the product of step 11: D-Xylulose 5-phosphate <=> D-Ribulose 5-phosphate. Reaction R01529 (RPE), as in step 4 of module M00004.
Step 14: D-Ribulose 5-phosphate => D-Ribulose 1,5-bisphosphate. Reaction R01523. No gene is listed for this step.

## Photorespiration (module M00532, partly present)
Step 1: D-Ribulose 1,5-bisphosphate => 2-Phosphoglycolate + 3-Phospho-D-glycerate. Reaction R03140. No gene is listed for this step.
Step 2: 2-Phosphoglycolate => Glycolate. 2-Phosphoglycolate + H2O <=> Glycolate + Orthophosphate (R01334, EC 3.1.3.18). Catalysed by phosphoglycolate phosphatase: PGP (126001581).
Step 3: Glycolate + Oxygen <=> Glyoxylate + Hydrogen peroxide (R00475, EC 1.1.3.15). Catalysed by (S)-2-hydroxy-acid oxidase: HAO2 (125997543), HAO1 (126017388).
Step 4: Hydrogen peroxide => Oxygen. 2 Hydrogen peroxide <=> Oxygen + 2 H2O (R00009, EC 1.11.1.6). Catalysed by catalase: CAT (126017998).
Step 5: From the product of step 3: Glyoxylate + L-Glutamate => 2-Oxoglutarate + Glycine. Glycine + 2-Oxoglutarate <=> Glyoxylate + L-Glutamate (R00372, EC 2.6.1.44). Catalysed by alanine-glyoxylate transaminase / (R)-3-amino-2-methylpropionate-pyruvate transaminase: AGXT2 (126000012); alanine-glyoxylate transaminase / serine-glyoxylate transaminase / serine-pyruvate transaminase: AGXT (126008947).
* Alternative to step 5: Glyoxylate => Glycine. L-Alanine + Glyoxylate <=> Pyruvate + Glycine (R00369, EC 2.6.1.44). Catalysed by alanine-glyoxylate transaminase / (R)-3-amino-2-methylpropionate-pyruvate transaminase: AGXT2; alanine-glyoxylate transaminase / serine-glyoxylate transaminase / serine-pyruvate transaminase: AGXT.
Step 6: Glycine => L-Serine. 5,10-Methylenetetrahydrofolate + Glycine + H2O <=> Tetrahydrofolate + L-Serine (R00945, EC 2.1.2.1). Catalysed by glycine hydroxymethyltransferase: SHMT1 (126013693), SHMT2 (126022226).
Step 7: L-Serine + Glyoxylate <=> Hydroxypyruvate + Glycine (R00588, EC 2.6.1.45). Catalysed by alanine-glyoxylate transaminase / serine-glyoxylate transaminase / serine-pyruvate transaminase: AGXT.
Step 8: Hydroxypyruvate => D-Glycerate. Reaction R01388 or R01392. No gene is listed for this step.
Step 9: D-Glycerate => 3-Phospho-D-glycerate. Reaction R01514. No gene is listed for this step.
Step 10: From the product of step 7: Glycine => Ammonia. Reaction R01221 (GLDC, DLD, AMT, 126020534, GCSH), as in step 4 of module M00621.

## Malonate semialdehyde pathway, propanoyl-CoA => acetyl-CoA (module M00013, partly present)
Step 1: Propanoyl-CoA => Propenoyl-CoA. Electron-transferring flavoprotein + Propanoyl-CoA <=> Reduced electron-transferring flavoprotein + Propenoyl-CoA (R04432, EC 1.3.8.1). Catalysed by butyryl-CoA dehydrogenase: ACADS (126000621). Alternatively: Propanoyl-CoA + Oxygen <=> Propenoyl-CoA + Hydrogen peroxide (R12356, EC 1.3.3.6). Catalysed by acyl-CoA oxidase: ACOX1 (126004317), ACOX3 (126020941).
Step 2: Propenoyl-CoA => 3-Hydroxypropionyl-CoA. 3-Hydroxypropionyl-CoA <=> Propenoyl-CoA + H2O (R03045, EC 4.2.1.17). Catalysed by enoyl-CoA hydratase: ECHS1 (126033579).
Step 3: 3-Hydroxypropionyl-CoA => 3-Hydroxypropanoate. 3-Hydroxypropanoate + CoA <=> 3-Hydroxypropionyl-CoA + H2O (R03158, EC 3.1.2.4). Catalysed by 3-hydroxyisobutyryl-CoA hydrolase: HIBCH (126009013).
Step 4: 3-Hydroxypropanoate => 3-Oxopropanoate. Reaction R01608. No gene is listed for this step.
Step 5: 3-Oxopropanoate => Acetyl-CoA. 3-Oxopropanoate + CoA + NAD+ <=> Acetyl-CoA + CO2 + NADH + H+ (R00705, EC 1.2.1.18, 1.2.1.27). Catalysed by malonate-semialdehyde dehydrogenase (acetylating) / methylmalonate-semialdehyde dehydrogenase: ALDH6A1 (126004012). Alternatively: 3-Oxopropanoate + CoA + NADP+ <=> Acetyl-CoA + CO2 + NADPH + H+ (R00706, EC 1.2.1.18). Catalysed by malonate-semialdehyde dehydrogenase (acetylating) / methylmalonate-semialdehyde dehydrogenase: ALDH6A1.

## C4-dicarboxylic acid cycle, NAD - malic enzyme type (module M00171, partly present)
Step 1: Phosphoenolpyruvate => Oxaloacetate. Reaction R00345. No gene is listed for this step.
Step 2: Oxaloacetate <=> L-Aspartate. L-Aspartate + 2-Oxoglutarate <=> Oxaloacetate + L-Glutamate (R00355, EC 2.6.1.1). Catalysed by aspartate aminotransferase, cytoplasmic: GOT1 (125994772), GOT1L1 (126007251); aspartate aminotransferase, mitochondrial: 126022095, GOT2 (126027151).
Step 3: L-Aspartate <=> Oxaloacetate. Reaction R00355 (GOT1, GOT1L1, 126022095, GOT2), as in step 2 of module M00171.
Step 4: Oxaloacetate <=> (S)-Malate. Reaction R00342 (126011292, MDH1, MDH2), as in step 10 of module M00009.
Step 5: (S)-Malate <=> Pyruvate. (S)-Malate + NAD+ <=> Pyruvate + CO2 + NADH + H+ (R00214, EC 1.1.1.38). Catalysed by malate dehydrogenase (oxaloacetate-decarboxylating): ME2 (126020072).
Step 6: Pyruvate <=> L-Alanine. L-Alanine + 2-Oxoglutarate <=> Pyruvate + L-Glutamate (R00258, EC 2.6.1.2). Catalysed by alanine transaminase: GPT (125997432), GPT2 (126027257).
Step 7: L-Alanine <=> Pyruvate. Reaction R00258 (GPT, GPT2), as in step 6 of module M00171.
Step 8: Pyruvate => Phosphoenolpyruvate. Reaction R00206. No gene is listed for this step.

## Further reactions
* Crotonoyl-CoA <=> (S)-3-Hydroxybutanoyl-CoA. (S)-3-Hydroxybutanoyl-CoA <=> Crotonoyl-CoA + H2O (R03026, EC 4.2.1.17). Catalysed by enoyl-CoA hydratase: ECHS1.
* Acetoacetyl-CoA <=> Acetyl-CoA. 2 Acetyl-CoA <=> CoA + Acetoacetyl-CoA (R00238, EC 2.3.1.9). Catalysed by acetyl-CoA C-acetyltransferase: ACAT2 (125996441), ACAT1 (126016460).
* (2S)-Ethylmalonyl-CoA <=> (2R)-Ethylmalonyl-CoA (R09979, EC 5.1.99.1). Catalysed by methylmalonyl-CoA/ethylmalonyl-CoA epimerase: 125999473, MCEE.
* Pyruvate => Oxaloacetate. ATP + Pyruvate + HCO3- <=> ADP + Orthophosphate + Oxaloacetate (R00344, EC 6.4.1.1). Catalysed by pyruvate carboxylase: PC (126018093).
* D-Glycerate => 2-Phospho-D-glycerate. D-Glycerate + ATP <=> 2-Phospho-D-glycerate + ADP (R08572, EC 2.7.1.165). Catalysed by glycerate 2-kinase: GLYCTK (126014425).
* Acetate => Acetyl-CoA. ATP + Acetate + CoA <=> AMP + Diphosphate + Acetyl-CoA (R00235, EC 6.2.1.1). Catalysed by acetyl-CoA synthetase: ACSS1 (126013244), ACSS2 (126017503).
* Glycerone => Glycerone phosphate. ATP + Glycerone <=> ADP + Glycerone phosphate (R01011, EC 2.7.1.29). Catalysed by triose/dihydroxyacetone kinase / FAD-AMP lyase (cyclizing): TKFC (126017922).
* (S)-Malate <=> Pyruvate + CO2. (S)-Malate + NADP+ <=> Pyruvate + CO2 + NADPH + H+ (R00216, EC 1.1.1.40). Catalysed by malate dehydrogenase (oxaloacetate-decarboxylating)(NADP+): ME1 (126007081).
* D-Ribose 5-phosphate <=> 5-Phospho-alpha-D-ribose 1-diphosphate. ATP + D-Ribose 5-phosphate <=> AMP + 5-Phospho-alpha-D-ribose 1-diphosphate (R01049, EC 2.7.6.1). Catalysed by ribose-phosphate pyrophosphokinase: PRPS2 (125999113), PRPS1 (125999528), PRPS1L1 (126026002).
* 2-Oxoglutarate <=> L-Glutamate. L-Glutamate + NADP+ + H2O <=> 2-Oxoglutarate + Ammonia + NADPH + H+ (R00248, EC 1.4.1.3). Catalysed by glutamate dehydrogenase (NAD(P)+): GLUD1 (126033391).
* Pyruvate => Acetyl-CoA. Pyruvate + CoA + NAD+ <=> Acetyl-CoA + CO2 + NADH + H+ (R00209, EC 1.2.1.104). Catalysed by pyruvate dehydrogenase E1 component subunit alpha: PDHA1 (125998734), 126001836, 126020023, PDHA2 (126032228); pyruvate dehydrogenase E1 component subunit beta: PDHB (126013218); dihydrolipoyl dehydrogenase: DLD; pyruvate dehydrogenase E2 component (dihydrolipoyllysine-residue acetyltransferase): DLAT (126016112).
* Butanoyl-CoA => Crotonoyl-CoA. Butanoyl-CoA + FAD <=> FADH2 + Crotonoyl-CoA (R01175, EC 1.3.3.6, 1.3.8.1). Catalysed by acyl-CoA oxidase: ACOX1, ACOX3; butyryl-CoA dehydrogenase: ACADS.
* 2-Oxoglutarate => Succinyl-CoA. 2-Oxoglutarate + CoA + NAD+ <=> Succinyl-CoA + CO2 + NADH + H+ (R08549, EC 1.2.1.105). Catalysed by 2-oxoglutarate dehydrogenase E1 component: OGDH, OGDHL; dihydrolipoyl dehydrogenase: DLD; 2-oxoglutarate dehydrogenase E2 component (dihydrolipoamide succinyltransferase): DLST.
* alpha-D-Glucose 6-phosphate <=> beta-D-Fructose 6-phosphate (R02740, EC 5.3.1.9). Catalysed by glucose-6-phosphate isomerase: GPI.
* L-Serine => Ammonia + Pyruvate. L-Serine <=> Pyruvate + Ammonia (R00220, EC 4.3.1.17, 4.3.1.19). Catalysed by L-serine/L-threonine ammonia-lyase: 126030691.
* Ammonia => Carbamoyl phosphate. 2 ATP + Ammonia + CO2 + H2O <=> 2 ADP + Orthophosphate + Carbamoyl phosphate (R00149, EC 6.3.4.16). Catalysed by carbamoyl-phosphate synthase (ammonia): CPS1 (126023186).
* D-Gluconic acid => 6-Phospho-D-gluconate. ATP + D-Gluconic acid <=> ADP + 6-Phospho-D-gluconate (R01737, EC 2.7.1.12). Catalysed by gluconokinase: IDNK (126004215), 126008880.
* Formaldehyde => Formate. S-Formylglutathione + H2O <=> Formate + Glutathione (R00527, EC 3.1.2.12). Catalysed by S-formylglutathione hydrolase: ESD (126016261).
* Formaldehyde => Formate. S-(Hydroxymethyl)glutathione + NAD+ <=> S-Formylglutathione + NADH + H+ (R06983, EC 1.1.1.284). Catalysed by S-(hydroxymethyl)glutathione dehydrogenase / alcohol dehydrogenase: ADH5 (126025488), 126032540.
* D-Glucono-1,5-lactone => D-Gluconic acid. D-Glucono-1,5-lactone + H2O <=> D-Gluconic acid (R01519, EC 3.1.1.17). Catalysed by gluconolactonase: RGN (125999251), 126001805.

## Modules complete in this genome
* Serine biosynthesis, glycerate-3P => serine (M00020)
* Citrate cycle, first carbon oxidation, oxaloacetate => 2-oxoglutarate (M00010)
* Citrate cycle, second carbon oxidation, 2-oxoglutarate => oxaloacetate (M00011)
* Glycolysis, core module involving three-carbon compounds (M00002)
* Pentose phosphate pathway (Pentose phosphate cycle) (M00004)
* PRPP biosynthesis, ribose-5P => PRPP (M00005)
* Pentose phosphate pathway, oxidative phase, glucose-6P => ribulose-5P (M00006)
* Glycolysis (Embden-Meyerhof pathway), glucose => pyruvate (M00001)
* Pentose phosphate pathway, non-oxidative phase, fructose-6P => ribose-5P (M00007)
* Citrate cycle (TCA cycle, Krebs cycle) (M00009)
* Propanoyl-CoA metabolism, propanoyl-CoA => succinyl-CoA (M00741)
* Glycine cleavage system (M00621)
* Pyruvate oxidation, pyruvate => acetyl-CoA (M00307)
